Glycine, serine, alanine, and threonine metabolism in Salmonella enterica subsp arizonae serovar 62 z4 z23
Subsystem of AGORA2 Salmonella enterica subsp arizonae serovar 62 z4 z23, a genome-scale metabolic model of Salmonella enterica subsp arizonae serovar 62 z4 z23, version 2.01. It holds 19 reactions and 28 genes.

- L-aspartate + ATP => 4-Phospho-L-aspartate + ADP in the cytosol. aspartate kinase, irreversible, encoded by 41514.7.2853.peg or 41514.7.3293.peg or 41514.7.3371.peg.
- L-Aspartate 4-semialdehyde + NADP+ + phosphate <=> 4-Phospho-L-aspartate + H+ + NADPH in the cytosol. aspartate-semialdehyde dehydrogenase (EC 1.2.1.11), encoded by 41514.7.3884_2.peg or 41514.7.505_2.peg.
- Choline sulfate + H2O => Choline + H+ + sulfate in the cytosol. Choline sulfate sulfohydrolase (EC 3.1.6.6), encoded by SARI_RS17950 or SARI_RS18515 or SARI_RS13705.
- L-homoserine + NAD+ <=> L-Aspartate 4-semialdehyde + H+ + NADH in the cytosol. homoserine dehydrogenase (NADH) (EC 1.1.1.3), encoded by 41514.7.2853_1.peg or 41514.7.3371_1.peg.
- L-homoserine + NADP+ <=> L-Aspartate 4-semialdehyde + H+ + NADPH in the cytosol. homoserine dehydrogenase (NADPH) (EC 1.1.1.3), encoded by 41514.7.2853.peg or 41514.7.3371.peg.
- ATP + L-homoserine => ADP + H+ + O-phosphonato-L-homoserine(2-) in the cytosol. homoserine kinase (EC 2.7.1.39), encoded by 41514.7.2852_6.peg.
- H2O + O-phosphonato-L-homoserine(2-) => phosphate + L-threonine in the cytosol. Threonine Synthase (EC 4.2.3.1), encoded by 41514.7.2851.peg.
- L-threonine => Acetaldehyde + Glycine in the cytosol. Threonine aldolase, encoded by 41514.7.1951.peg.
- Glycine + H+ + Lipoylprotein => S-Aminomethyldihydrolipoylprotein + CO2 in the cytosol. glycine-cleavage complex (EC 1.4.4.2), encoded by SARI_RS21510.
- S-Aminomethyldihydrolipoylprotein + 5,6,7,8-Tetrahydrofolate => Dihydrolipolprotein + 5,10-Methylenetetrahydrofolate + Ammonium in the cytosol. glycine cleavage complex (EC 2.1.2.10), encoded by SARI_RS21500 and SARI_RS21505.
- Dihydrolipolprotein + NAD+ => H+ + Lipoylprotein + NADH in the cytosol. glycine-cleavage complex (EC 1.8.1.4), encoded by SARI_RS13275 or (SARI_RS21505 and SARI_RS21510) or (unknown gene and SARI_RS21505 and unknown gene).
- L-serine + 5,6,7,8-Tetrahydrofolate <=> Glycine + H2O + 5,10-Methylenetetrahydrofolate in the cytosol. Glycine Hydroxymethyltransferase, Reversible (EC 2.1.2.1), encoded by 41514.7.299.peg.
- Acetyl-CoA + Glycine => L-2-amino-3-oxobutanoic acid + CoA in the cytosol. glycine C-acetyltransferase irreversible, encoded by 41514.7.3724_4.peg.
- NAD+ + L-threonine => L-2-amino-3-oxobutanoic acid + H+ + NADH in the cytosol. L-threonine dehydrogenase (EC 1.1.1.103), encoded by 41514.7.3725.peg.
- L-threonine => 2-Oxobutanoate + Ammonium in the cytosol. L-Threonine Deaminase (EC 4.3.1.19), encoded by 41514.7.3553_3.peg or 41514.7.4151_2.peg.
- 3-Phospho-D-glycerate + NAD+ <=> 3-phosphonatooxypyruvate(3-) + H+ + NADH in the cytosol. 3-Phospho-D-glycerateNAD+ 2-oxidoreductase (EC 1.1.1.95), encoded by 41514.7.4353.peg.
- 3-phosphonatooxypyruvate(3-) + L-glutamate => 2-Oxoglutarate + O-Phospho-L-serine in the cytosol. Phosphoserine Transaminase (EC 2.6.1.52), encoded by 41514.7.1911_2.peg.
- H2O + O-Phospho-L-serine => phosphate + L-serine in the cytosol. Phosphoserine Phosphatase (L-Serine) (EC 3.1.3.3), encoded by 41514.7.284_6.peg or 41514.7.2870_4.peg or 41514.7.665_4.peg.
- D-serine => Ammonium + Pyruvate in the cytosol. d_Serine deaminase (EC 4.3.1.18), encoded by SARI_RS17975.

Genes: 41514.7.3884_2.peg, 41514.7.505_2.peg, 41514.7.2853.peg, 41514.7.3293.peg, 41514.7.3371.peg, SARI_RS17950, SARI_RS18515, SARI_RS13705, SARI_RS21510, SARI_RS21500, SARI_RS21505, SARI_RS13275, 41514.7.299.peg, 41514.7.3724_4.peg, 41514.7.2853_1.peg, 41514.7.3371_1.peg, 41514.7.2852_6.peg, 41514.7.4353.peg, 41514.7.1911_2.peg, 41514.7.284_6.peg, 41514.7.2870_4.peg, 41514.7.665_4.peg, SARI_RS17975, 41514.7.1951.peg, 41514.7.3725.peg, 41514.7.3553_3.peg, 41514.7.4151_2.peg, 41514.7.2851.peg